One subsystem of Path2Models BMID000000141884, a genome-scale metabolic model of Mycobacterium paratuberculosis (strain ATCC BAA-968 / K-10): 20 reactions and 20 genes.
The model assigns no subsystems; reactions are grouped by the KEGG pathway of their KEGG reaction, so a group may be only a fragment of its pathway. Arrows are two-way because the pipeline did not curate directions.

- D-fructofuranose 1,6-bisphosphate(4-) <-> D-glyceraldehyde 3-phosphate + glycerone phosphate in the intracellular. D-fructose-1,6-bisphosphate D-glyceraldehyde-3-phosphate-lyase (glycerone-phosphate-forming) (EC 4.1.2.13), encoded by MAP4308c.
- D-glyceraldehyde 3-phosphate + acetaldehyde <-> 2-deoxy-D-ribofuranose 5-phosphate(2-) in the intracellular. 2-deoxy-D-ribose-5-phosphate acetaldehyde-lyase (D-glyceraldehyde-3-phosphate-forming) (EC 4.1.2.4), encoded by MAP3971.
- H(+) + 2-deoxy-D-ribofuranose 5-phosphate(2-) + ADP <-> ATP + Deoxyribose in the intracellular. R02750 (EC 2.7.1.15), encoded by MAP0299c or MAP2251.
- sedoheptulose 7-phosphate(2-) + D-glyceraldehyde 3-phosphate <-> D-xylulose 5-phosphate(2-) + D-ribose 5-phosphate in the intracellular. Sedoheptulose-7-phosphate:D-glyceraldehyde-3-phosphate glycolaldehyde transferase (EC 2.2.1.1), encoded by MAP1178c.
- H(+) + AMP + 5-phosphoribosyl diphosphate <-> ATP + D-ribose 5-phosphate in the intracellular. ATP:D-ribose-5-phosphate diphosphotransferase (EC 2.7.6.1), encoded by MAP0983c.
- H(+) + ADP + D-ribose 5-phosphate <-> ATP + beta-D-ribose in the intracellular. ATP:D-ribose 5-phosphotransferase (EC 2.7.1.15), encoded by MAP0299c or MAP2251.
- D-ribulose 5-phosphate(2-) <-> D-ribose 5-phosphate in the intracellular. D-ribose-5-phosphate aldose-ketose-isomerase (EC 5.3.1.20, 5.3.1.6), encoded by MAP2285c.
- alpha-D-ribose 1-phosphate(2-) <-> D-ribose 5-phosphate in the intracellular. D-Ribose 1,5-phosphomutase (EC 5.4.2.2, 5.4.2.7), encoded by MAP3146c.
- D-xylulose 5-phosphate(2-) <-> D-ribulose 5-phosphate(2-) in the intracellular. D-Ribulose-5-phosphate 3-epimerase (EC 5.1.3.1), encoded by MAP1135.
- CO(2) + D-ribulose 5-phosphate(2-) + NADPH <-> 6-phosphonatooxy-D-gluconate + NADP(+) in the intracellular. 6-phospho-D-gluconate:NADP+ 2-oxidoreductase (decarboxylating) (EC 1.1.1.-, 1.1.1.44), encoded by MAP1557c or MAP2670c.
- H2O + 6-O-phosphono-D-glucono-1,5-lactone <-> H(+) + 6-phosphonatooxy-D-gluconate in the intracellular. 6-Phospho-D-glucono-1,5-lactone lactonohydrolase (EC 3.1.1.31), encoded by MAP1174c.
- H(+) + 6-phosphonatooxy-D-gluconate + ADP <-> ATP + D-gluconate in the intracellular. ATP:D-Gluconate 6-phosphotransferase (EC 2.7.1.12), encoded by MAP1778c.
- H(+) + 6-O-phosphono-D-glucono-1,5-lactone + NADPH <-> NADP(+) + beta-D-glucose 6-phosphate(2-) in the intracellular. D-glucose-6-phosphate:NADP+ 1-oxidoreductase (EC 1.1.1.49), encoded by MAP1176c or MAP1687 or MAP2671c.
- alpha-D-glucose 6-phosphate(2-) <-> beta-D-glucose 6-phosphate(2-) in the intracellular. alpha-D-Glucose 6-phosphate ketol-isomerase (EC 5.1.3.15, 5.3.1.9), encoded by MAP0891c.
- D-xylulose 5-phosphate(2-) + D-erythrose 4-phosphate(2-) <-> D-glyceraldehyde 3-phosphate + beta-D-fructofuranose 6-phosphate(2-) in the intracellular. D-Fructose 6-phosphate:D-glyceraldehyde-3-phosphate glycolaldehyde transferase (EC 2.2.1.1), encoded by MAP1178c.
- D-erythrose 4-phosphate(2-) + beta-D-fructofuranose 6-phosphate(2-) <-> sedoheptulose 7-phosphate(2-) + D-glyceraldehyde 3-phosphate in the intracellular. sedoheptulose-7-phosphate:D-glyceraldehyde-3-phosphate glyceronetransferase (EC 2.2.1.2), encoded by MAP1177c.
- H(+) + D-fructofuranose 1,6-bisphosphate(4-) + ADP <-> ATP + beta-D-fructofuranose 6-phosphate(2-) in the intracellular. ATP:D-fructose-6-phosphate 1-phosphotransferase (EC 2.7.1.11), encoded by MAP3044c or MAP2692.
- H2O + D-fructofuranose 1,6-bisphosphate(4-) <-> beta-D-fructofuranose 6-phosphate(2-) + phosphate in the intracellular. D-Fructose-1,6-bisphosphate 1-phosphohydrolase (EC 3.1.3.11), encoded by MAP2692 or MAP3044c.
- beta-D-fructofuranose 6-phosphate(2-) <-> alpha-D-glucose 6-phosphate(2-) in the intracellular. alpha-D-Glucose 6-phosphate ketol-isomerase (EC 5.3.1.9), encoded by MAP0891c.
- H(+) + AMP + D-fructofuranose 1,6-bisphosphate(4-) <-> ADP + beta-D-fructofuranose 6-phosphate(2-) in the intracellular. ADP:D-fructose-6-phosphate 1-phosphotransferase (EC 2.7.1.146), encoded by MAP2692 or MAP3044c.

Subsystem: Pentose phosphate pathway